glucosinolate biosynthesis from homomethionine in Akkermansia muciniphila
Subsystem of YL44 (AGStecher/OMM12-Resource), a genome-scale metabolic model of Akkermansia muciniphila. It holds 7 reactions and 2 genes.

reaction | equation | compartment | EC | gene rule | PMID
L-Cysteine hydrogen-sulfide-lyase (deaminating; pyruvate-forming) | H2O + L-Cysteine -> H+ + Pyruvate + NH3 + H2S | cytosol | 4.4.1.13, 4.4.1.6, 4.4.1.8 | QQR34081_1 or QQR34384_1 | -
L-Cystine L-Cysteine-lyase (deaminating) | H2O + L-Cystine <-> Pyruvate + NH3 + Thiocysteine | cytosol | 4.4.1.13, 4.4.1.6, 4.4.1.8 | QQR34081_1 or QQR34384_1 | -
Cystathionine L-homocysteine-lyase (deaminating) | H2O + Cystathionine -> Pyruvate + NH3 + Homocysteine | cytosol | 4.4.1.13, 4.4.1.6, 4.4.1.8 | QQR34081_1 or QQR34384_1 | -
Selenocystathionine L-homocysteine-lyase (deaminating) | H2O + Selenocystathionine -> Pyruvate + NH3 + Selenohomocysteine | cytosol | 4.4.1.13, 4.4.1.6, 4.4.1.8 | QQR34081_1 or QQR34384_1 | -
S-Alkyl-L-cysteine alkylthiol-lyase (deaminating) | H2O + H+ + S-Alkyl-L-cysteine -> Pyruvate + NH3 + Alkyl thiol | cytosol | 4.4.1.13, 4.4.1.6, 4.4.1.8 | QQR34081_1 or QQR34384_1 | -
RS-CH2-CH(NH3+)COO- thiol-lyase (deaminating) | H2O + H+ + S-Aryl-L-cysteine -> Pyruvate + NH3 + RSH | cytosol | 4.4.1.13, 4.4.1.6, 4.4.1.8 | QQR34081_1 or QQR34384_1 | -
L-cystathionine L-homocysteine-lyase (deaminating; pyruvate-forming) | H2O + (2R)-2-azaniumyl-4-{[(2R)-2-azaniumyl-2-carboxylatoethyl]sulfanyl}butanoate -> Pyruvate + NH3 + Homocysteine | cytosol | 4.4.1.13, 4.4.1.6, 4.4.1.8 | QQR34081_1 or QQR34384_1 | -

Genes: QQR34081_1, QQR34384_1